Biosynthesis of various plant secondary metabolites - Buchnera aphidicola Tuc7 (Acyrthosiphon pisum)
KEGG pathway bau00999
Organism: Buchnera aphidicola Tuc7 (Acyrthosiphon pisum) (Prokaryotes > Bacteria > Enterobacteria > Buchnera)
Genes are placed on KEGG's reference pathway by orthology. The organism may not use every step.
Class: Metabolism > Biosynthesis of other secondary metabolites

[Reactions]
  L-Methionine => S-Adenosyl-L-methionine. Orthophosphate + Diphosphate + S-Adenosyl-L-methionine <=> ATP + L-Methionine + H2O (R00177, EC 2.5.1.6). Catalysed by S-adenosylmethionine synthetase: metK (BUAPTUC7_402).
  3-Dehydroshikimate => 3,5-Dehydroshikimate. 3-Dehydroshikimate + NADP+ <=> 3,5-Dehydroshikimate + NADPH + H+ (R12885, EC 1.1.1.25). Catalysed by shikimate dehydrogenase: aroE (BUAPTUC7_487).
